SRR9219833.asm1 (Gibbons-Lab/2021_microbiome_course_data): Transport of unknown mechanism
Organism: an organism or community that the file does not name
6 reactions.
The model file names no subsystems; reactions are grouped by the subsystem or pathway that their identifiers have in BiGG, VMH, KEGG or MetaCyc, so a group may be only a fragment of its pathway.

1. Acetamide transport, extracellular
   Acetamide [extracellular space] -> Acetamide [cytosol]

2. Release of biotin across the basolatral membrane
   Biotin [cytosol] <-> Biotin [extracellular space]

3. DHPt
   4,5-dihydroxy-2,3-pentanedione [cytosol] -> 4,5-dihydroxy-2,3-pentanedione [extracellular space]

4. IBTOLt
   Isobutanol [cytosol] -> Isobutanol [extracellular space]

5. Transport of (R)-Pantothenate
   (R)-Pantothenate [extracellular space] <-> (R)-Pantothenate [cytosol]

6. Thiamine transprot (passive - red blood cell)
   Thiamin [extracellular space] <-> Thiamin [cytosol]